Metabolic pathways - Serratia liquefaciens (part 4 of 10)
KEGG pathway slq01100
Organism: Serratia liquefaciens (Prokaryotes > Bacteria > Enterobacteria > Serratia)
Projected from a reference pathway through KEGG orthologs, so not all of it need apply to this organism.
Only part of this genome's gene assignments is listed here.

Histidine degradation, histidine => N-formiminoglutamate => glutamate (module M00045, complete in this genome)
3) 4-Imidazolone-5-propanoate <=> N-Formimino-L-glutamate. 4-Imidazolone-5-propanoate + H2O <=> N-Formimino-L-glutamate (R02288, EC 3.5.2.7). Catalysed by imidazolonepropionase: M495_10075.
4) N-Formimino-L-glutamate <=> N-Formyl-L-glutamate. N-Formimino-L-glutamate + H2O <=> N-Formyl-L-glutamate + Ammonia (R02286, EC 3.5.3.13). Catalysed by formimidoylglutamate deiminase: M495_10085.
5) N-Formyl-L-glutamate <=> L-Glutamate. N-Formyl-L-glutamate + H2O <=> Formate + L-Glutamate (R00525, EC 3.5.1.68). Catalysed by N-formylglutamate deformylase: M495_10070.

Pantothenate biosynthesis, valine/L-aspartate => pantothenate (module M00119, complete in this genome)
1) L-Valine <=> 3-Methyl-2-oxobutanoic acid. Reaction R01214 (M495_23830), as in step 5 of module M00019.
2) 3-Methyl-2-oxobutanoic acid <=> 2-Dehydropantoate. 5,10-Methylenetetrahydrofolate + 3-Methyl-2-oxobutanoic acid + H2O <=> Tetrahydrofolate + 2-Dehydropantoate (R01226, EC 2.1.2.11). Catalysed by 3-methyl-2-oxobutanoate hydroxymethyltransferase: panB (M495_20825).
3) 2-Dehydropantoate <=> (R)-Pantoate. (R)-Pantoate + NADP+ <=> 2-Dehydropantoate + NADPH + H+ (R02472, EC 1.1.1.169). Catalysed by 2-dehydropantoate 2-reductase: M495_04640.
4) New starting compound: L-Aspartate <=> beta-Alanine. L-Aspartate <=> beta-Alanine + CO2 (R00489, EC 4.1.1.11). Catalysed by aspartate 1-decarboxylase: M495_20835.
5) (R)-Pantoate + beta-Alanine <=> Pantothenate. ATP + (R)-Pantoate + beta-Alanine <=> AMP + Diphosphate + Pantothenate (R02473, EC 6.3.2.1). Catalysed by pantoate--beta-alanine ligase: panC (M495_20830).

Coenzyme A biosynthesis, pantothenate => CoA (module M00120, complete in this genome)
1) Pantothenate <=> D-4'-Phosphopantothenate. ATP + Pantothenate <=> ADP + D-4'-Phosphopantothenate (R03018, EC 2.7.1.33). Catalysed by type I pantothenate kinase: M495_25220.
2) D-4'-Phosphopantothenate <=> (R)-4'-Phosphopantothenoyl-L-cysteine. CTP + D-4'-Phosphopantothenate + L-Cysteine <=> CMP + Diphosphate + (R)-4'-Phosphopantothenoyl-L-cysteine (R04231, EC 6.3.2.5). Catalysed by phosphopantothenoylcysteine decarboxylase / phosphopantothenate---cysteine ligase: M495_24300.
3) (R)-4'-Phosphopantothenoyl-L-cysteine <=> Pantetheine 4'-phosphate. (R)-4'-Phosphopantothenoyl-L-cysteine <=> Pantetheine 4'-phosphate + CO2 (R03269, EC 4.1.1.36). Catalysed by phosphopantothenoylcysteine decarboxylase / phosphopantothenate---cysteine ligase: M495_24300.
4) Pantetheine 4'-phosphate <=> Dephospho-CoA. ATP + Pantetheine 4'-phosphate <=> Diphosphate + Dephospho-CoA (R03035, EC 2.7.7.3). Catalysed by pantetheine-phosphate adenylyltransferase: coaD (M495_24275).
5) Dephospho-CoA <=> CoA. ATP + Dephospho-CoA <=> ADP + CoA (R00130, EC 2.7.1.24). Catalysed by dephospho-CoA kinase: M495_03230.

Biotin biosynthesis, pimeloyl-ACP/CoA => biotin (module M00123, complete in this genome)
1) Pimeloyl-[acyl-carrier protein] <=> 8-Amino-7-oxononanoate. Pimeloyl-[acyl-carrier protein] + L-Alanine <=> 8-Amino-7-oxononanoate + Acyl-carrier protein + CO2 (R10124, EC 2.3.1.47). Catalysed by 8-amino-7-oxononanoate synthase: M495_05955, M495_15860.
2) New starting compound: Pimeloyl-CoA <=> 8-Amino-7-oxononanoate. Pimeloyl-CoA + L-Alanine <=> 8-Amino-7-oxononanoate + CoA + CO2 (R03210, EC 2.3.1.47). Catalysed by 8-amino-7-oxononanoate synthase: M495_05955, M495_15860.
3) 8-Amino-7-oxononanoate <=> 7,8-Diaminononanoate. S-Adenosyl-L-methionine + 8-Amino-7-oxononanoate <=> S-Adenosyl-4-methylthio-2-oxobutanoate + 7,8-Diaminononanoate (R03231, EC 2.6.1.62). Catalysed by adenosylmethionine---8-amino-7-oxononanoate aminotransferase: M495_05945.
4) 7,8-Diaminononanoate <=> Dethiobiotin. ATP + 7,8-Diaminononanoate + CO2 <=> ADP + Orthophosphate + Dethiobiotin (R03182, EC 6.3.3.3). Catalysed by dethiobiotin synthetase: bioD (M495_05965), M495_11365.
5) Dethiobiotin <=> Biotin. Dethiobiotin + Sulfur donor + 2 S-Adenosyl-L-methionine + 2 e- + 2 H+ <=> Biotin + 2 L-Methionine + 2 5'-Deoxyadenosine (R01078, EC 2.8.1.6). Catalysed by biotin synthase: M495_05950.

Galactonate degradation, De Ley-Doudoroff pathway, galactonate => glycerate-3P (module M00552, complete in this genome)
1) D-Galactonate <=> 2-Dehydro-3-deoxy-D-galactonate. D-Galactonate <=> 2-Dehydro-3-deoxy-D-galactonate + H2O (R03033, EC 4.2.1.6). Catalysed by galactonate dehydratase: M495_00055.
2) 2-Dehydro-3-deoxy-D-galactonate <=> 2-Dehydro-3-deoxy-6-phospho-D-galactonate. ATP + 2-Dehydro-3-deoxy-D-galactonate <=> ADP + 2-Dehydro-3-deoxy-6-phospho-D-galactonate (R03387, EC 2.7.1.58). Catalysed by 2-dehydro-3-deoxygalactonokinase: M495_00045, M495_02910.
3) 2-Dehydro-3-deoxy-6-phospho-D-galactonate <=> D-Glyceraldehyde 3-phosphate. 2-Dehydro-3-deoxy-6-phospho-D-galactonate <=> Pyruvate + D-Glyceraldehyde 3-phosphate (R01064, EC 4.1.2.21). Catalysed by 2-dehydro-3-deoxyphosphogalactonate aldolase: M495_00050, M495_02905.
4) D-Glyceraldehyde 3-phosphate <=> 3-Phospho-D-glyceroyl phosphate. Reaction R01061 (M495_13680, M495_16010), as in step 6 of module M00001.
5) 3-Phospho-D-glyceroyl phosphate <=> 3-Phospho-D-glycerate. Reaction R01512 (M495_20595), as in step 7 of module M00001.

Und-P-alpha-L-Ara4N biosynthesis, UDP-Glc => UDP-L-Ara4FN => Und-P-alpha-L-Ara4N (module M00761, complete in this genome)
1) UDP-glucose <=> UDP-glucuronate. UDP-glucose + H2O + 2 NAD+ <=> UDP-glucuronate + 2 NADH + 2 H+ (R00286, EC 1.1.1.22). Catalysed by UDPglucose 6-dehydrogenase: M495_13570.
2) UDP-glucuronate <=> UDP-L-Ara4O. UDP-glucuronate + NAD+ <=> UDP-L-Ara4O + CO2 + NADH + H+ (R07658, EC 1.1.1.305). Catalysed by UDP-4-amino-4-deoxy-L-arabinose formyltransferase / UDP-glucuronic acid dehydrogenase (UDP-4-keto-hexauronic acid decarboxylating): M495_10685.
3) UDP-L-Ara4O <=> UDP-L-Ara4N. UDP-L-Ara4O + L-Glutamate <=> UDP-L-Ara4N + 2-Oxoglutarate (R07659, EC 2.6.1.87). Catalysed by UDP-4-amino-4-deoxy-L-arabinose-oxoglutarate aminotransferase: M495_10675.
4) UDP-L-Ara4N <=> UDP-L-Ara4FN. 10-Formyltetrahydrofolate + UDP-L-Ara4N <=> Tetrahydrofolate + UDP-L-Ara4FN (R07660, EC 2.1.2.13). Catalysed by UDP-4-amino-4-deoxy-L-arabinose formyltransferase / UDP-glucuronic acid dehydrogenase (UDP-4-keto-hexauronic acid decarboxylating): M495_10685.
5) UDP-L-Ara4FN <=> Undecaprenyl phosphate alpha-L-Ara4FN. UDP-L-Ara4FN + di-trans,poly-cis-Undecaprenyl phosphate <=> Undecaprenyl phosphate alpha-L-Ara4FN + UDP (R07661, EC 2.4.2.53). Catalysed by undecaprenyl-phosphate 4-deoxy-4-formamido-L-arabinose transferase: M495_10680.
6) Undecaprenyl phosphate alpha-L-Ara4FN <=> Undecaprenyl phosphate alpha-L-Ara4N. Reaction R07662.

Arginine succinyltransferase pathway, arginine => glutamate (module M00879, complete in this genome)
1) L-Arginine <=> N2-Succinyl-L-arginine. Succinyl-CoA + L-Arginine <=> CoA + N2-Succinyl-L-arginine (R00832, EC 2.3.1.109). Catalysed by arginine N-succinyltransferase: M495_14700.
2) N2-Succinyl-L-arginine <=> N2-Succinyl-L-ornithine. N2-Succinyl-L-arginine + 2 H2O <=> N2-Succinyl-L-ornithine + CO2 + 2 Ammonia (R04189, EC 3.5.3.23). Catalysed by succinylarginine dihydrolase: M495_14690.
3) N2-Succinyl-L-ornithine <=> N-Succinyl-L-glutamate 5-semialdehyde. N2-Succinyl-L-ornithine + 2-Oxoglutarate <=> N-Succinyl-L-glutamate 5-semialdehyde + L-Glutamate (R04217, EC 2.6.1.81). Catalysed by succinylornithine aminotransferase: M495_14705.
4) N-Succinyl-L-glutamate 5-semialdehyde <=> N-Succinyl-L-glutamate. N-Succinyl-L-glutamate 5-semialdehyde + NAD+ + H2O <=> N-Succinyl-L-glutamate + NADH + H+ (R05049, EC 1.2.1.71). Catalysed by succinylglutamic semialdehyde dehydrogenase: astD (M495_14695).
5) N-Succinyl-L-glutamate <=> L-Glutamate. N-Succinyl-L-glutamate + H2O <=> L-Glutamate + Succinate (R00411, EC 3.5.1.96). Catalysed by succinylglutamate desuccinylase: M495_14685.

Molybdenum cofactor biosynthesis, GTP => molybdenum cofactor (module M00880, complete in this genome)
1) GTP <=> (8S)-3',8-Cyclo-7,8-dihydroguanosine 5'-triphosphate. GTP + S-Adenosyl-L-methionine + Reduced acceptor <=> (8S)-3',8-Cyclo-7,8-dihydroguanosine 5'-triphosphate + 5'-Deoxyadenosine + L-Methionine + Acceptor (R09394, EC 4.1.99.22). Catalysed by GTP 3',8-cyclase: M495_05990.
2) (8S)-3',8-Cyclo-7,8-dihydroguanosine 5'-triphosphate <=> Precursor Z. (8S)-3',8-Cyclo-7,8-dihydroguanosine 5'-triphosphate + H2O <=> Precursor Z + Diphosphate (R11372, EC 4.6.1.17). Catalysed by cyclic pyranopterin monophosphate synthase: moaC (M495_06000).
3) Precursor Z <=> Molybdopterin. Precursor Z + 2 Thiocarboxy-[sulfur-carrier protein] <=> Molybdopterin + 2 Sulfur-carrier protein (R09395, EC 2.8.1.12). Catalysed by molybdopterin synthase catalytic subunit: moaE (M495_06010).
4) Molybdopterin <=> Adenylated molybdopterin. ATP + Molybdopterin <=> Diphosphate + Adenylated molybdopterin (R09726, EC 2.7.7.75). Catalysed by molybdopterin adenylyltransferase: M495_05995; molybdopterin adenylyltransferase: mogA (M495_02805).
5) Adenylated molybdopterin <=> Molybdoenzyme molybdenum cofactor. Adenylated molybdopterin + Molybdate <=> Molybdoenzyme molybdenum cofactor + AMP + H2O (R09735, EC 2.10.1.1). Catalysed by molybdopterin molybdotransferase: M495_07255.

Methionine degradation (module M00035, complete in this genome)
1) L-Methionine <=> S-Adenosyl-L-methionine. Reaction R00177 (M495_20755), as in step 1 of module M00034.
2) S-Adenosyl-L-methionine <=> S-Adenosyl-L-homocysteine. S-Adenosyl-L-methionine + DNA cytosine <=> S-Adenosyl-L-homocysteine + 5-Methylcytosine in DNA (R04858, EC 2.1.1.37). Catalysed by DNA (cytosine-5)-methyltransferase 1: M495_10445.
3) S-Adenosyl-L-homocysteine <=> L-Homocysteine. S-Adenosyl-L-homocysteine + H2O <=> Adenosine + L-Homocysteine (R00192, EC 3.13.2.1). Catalysed by adenosylhomocysteinase: M495_06160.
4) L-Serine + L-Homocysteine <=> L-Cystathionine. L-Serine + L-Homocysteine <=> L-Cystathionine + H2O (R01290, EC 4.2.1.22). Catalysed by cystathionine beta-synthase: M495_07685.

Adenine ribonucleotide biosynthesis, IMP => ADP,ATP (module M00049, complete in this genome)
1) IMP <=> N6-(1,2-Dicarboxyethyl)-AMP. GTP + IMP + L-Aspartate <=> GDP + Orthophosphate + N6-(1,2-Dicarboxyethyl)-AMP (R01135, EC 6.3.4.4). Catalysed by adenylosuccinate synthase: M495_01505.
2) N6-(1,2-Dicarboxyethyl)-AMP <=> AMP. N6-(1,2-Dicarboxyethyl)-AMP <=> Fumarate + AMP (R01083, EC 4.3.2.2). Catalysed by adenylosuccinate lyase: M495_09890.
3) AMP <=> ADP. ATP + AMP <=> 2 ADP (R00127, EC 2.7.4.3). Catalysed by adenylate kinase: adk (M495_04940).
4) ADP <=> ATP. ATP + NDP <=> ADP + Nucleoside triphosphate (R00331, EC 2.7.4.6). Catalysed by nucleoside-diphosphate kinase: M495_18615.

Polyamine biosynthesis, arginine => agmatine => putrescine => spermidine (module M00133, complete in this genome)
1) L-Arginine <=> Agmatine. L-Arginine <=> Agmatine + CO2 (R00566, EC 4.1.1.19). Catalysed by arginine decarboxylase: M495_20750.
2) Agmatine <=> Putrescine. Agmatine + H2O <=> Putrescine + Urea (R01157, EC 3.5.3.11). Catalysed by agmatinase: M495_20740.
3) New starting compound: S-Adenosyl-L-methionine <=> S-Adenosylmethioninamine. Reaction R00178 (M495_20880), as in step 2 of module M00034.
4) S-Adenosylmethioninamine + Putrescine <=> Spermidine. Reaction R01920 (M495_20875), as in step 3 of module M00034.

CMP-KDO biosynthesis, ribulose-5P => CMP-KDO (module M00063, complete in this genome)
1) D-Ribulose 5-phosphate <=> D-Arabinose 5-phosphate. D-Arabinose 5-phosphate <=> D-Ribulose 5-phosphate (R01530, EC 5.3.1.13). Catalysed by arabinose-5-phosphate isomerase: M495_21975.
2) D-Arabinose 5-phosphate <=> 3-Deoxy-D-manno-octulosonate 8-phosphate. 3-Deoxy-D-manno-octulosonate 8-phosphate + Orthophosphate <=> Phosphoenolpyruvate + D-Arabinose 5-phosphate + H2O (R03254, EC 2.5.1.55). Catalysed by 2-dehydro-3-deoxyphosphooctonate aldolase (KDO 8-P synthase): M495_09760.
3) 3-Deoxy-D-manno-octulosonate 8-phosphate <=> 3-Deoxy-D-manno-octulosonate. 3-Deoxy-D-manno-octulosonate 8-phosphate + H2O <=> 3-Deoxy-D-manno-octulosonate + Orthophosphate (R03350, EC 3.1.3.45). Catalysed by 3-deoxy-D-manno-octulosonate 8-phosphate phosphatase (KDO 8-P phosphatase): M495_21980.
4) 3-Deoxy-D-manno-octulosonate <=> CMP-3-deoxy-D-manno-octulosonate. CTP + 3-Deoxy-D-manno-octulosonate <=> Diphosphate + CMP-3-deoxy-D-manno-octulosonate (R03351, EC 2.7.7.38). Catalysed by 3-deoxy-manno-octulosonate cytidylyltransferase (CMP-KDO synthetase): M495_08115.

Assimilatory sulfate reduction, sulfate => H2S (module M00176, complete in this genome)
1) Sulfate <=> Adenylyl sulfate. ATP + Sulfate <=> Diphosphate + Adenylyl sulfate (R00529, EC 2.7.7.4). Catalysed by sulfate adenylyltransferase subunit 1: cysN (M495_03435); sulfate adenylyltransferase subunit 2: M495_03430.
2) Adenylyl sulfate <=> 3'-Phosphoadenylyl sulfate. ATP + Adenylyl sulfate <=> ADP + 3'-Phosphoadenylyl sulfate (R00509, EC 2.7.1.25). Catalysed by adenylylsulfate kinase: M495_03440.
3) 3'-Phosphoadenylyl sulfate <=> Sulfite. Thioredoxin + 3'-Phosphoadenylyl sulfate <=> Thioredoxin disulfide + Sulfite + Adenosine 3',5'-bisphosphate (R02021, EC 1.8.4.8). Catalysed by phosphoadenosine phosphosulfate reductase: M495_03415.
4) Sulfite <=> Hydrogen sulfide. Hydrogen sulfide + 3 NADP+ + 3 H2O <=> Sulfite + 3 NADPH + 3 H+ (R00858, EC 1.8.1.2). Catalysed by sulfite reductase (NADPH) flavoprotein alpha-component: cysJ (M495_03405), M495_06265; sulfite reductase (NADPH) hemoprotein beta-component: M495_03410.

Glycine cleavage system (module M00621, complete in this genome)
1) Glycine + Lipoylprotein <=> [Protein]-S8-aminomethyldihydrolipoyllysine + CO2 (R03425, EC 1.4.4.2). Catalysed by glycine cleavage system P protein (glycine dehydrogenase): M495_20440.
2) [Protein]-S8-aminomethyldihydrolipoyllysine + Tetrahydrofolate <=> Dihydrolipoylprotein + 5,10-Methylenetetrahydrofolate + Ammonia (R04125, EC 2.1.2.10). Catalysed by glycine cleavage system T protein (aminomethyltransferase): gcvT (M495_20450).
3) Dihydrolipoylprotein <=> Lipoylprotein. Dihydrolipoylprotein + NAD+ <=> Lipoylprotein + NADH + H+ (R03815, EC 1.8.1.4). Catalysed by dihydrolipoyl dehydrogenase: M495_20900, M495_23960.
4) From the substrate of step 2: Glycine + Tetrahydrofolate <=> Ammonia + 5,10-Methylenetetrahydrofolate. Glycine + Tetrahydrofolate + NAD+ <=> 5,10-Methylenetetrahydrofolate + Ammonia + CO2 + NADH + H+ (R01221, EC 1.4.1.27). Catalysed by glycine cleavage system P protein (glycine dehydrogenase): M495_20440; dihydrolipoyl dehydrogenase: M495_20900, M495_23960; glycine cleavage system T protein (aminomethyltransferase): gcvT; glycine cleavage system H protein: M495_20445.

Galactose degradation, Leloir pathway, galactose => alpha-D-glucose-1P (module M00632, complete in this genome)
1) D-Galactose <=> alpha-D-Galactose (R10619, EC 5.1.3.3). Catalysed by aldose 1-epimerase: galM (M495_05845), M495_21325.
2) alpha-D-Galactose <=> alpha-D-Galactose 1-phosphate. ATP + alpha-D-Galactose <=> ADP + alpha-D-Galactose 1-phosphate (R01092, EC 2.7.1.6). Catalysed by galactokinase: M495_05850.
3) alpha-D-Galactose 1-phosphate + UDP-glucose <=> UDP-alpha-D-galactose + D-Glucose 1-phosphate. UDP-glucose + alpha-D-Galactose 1-phosphate <=> D-Glucose 1-phosphate + UDP-alpha-D-galactose (R00955, EC 2.7.7.12). Catalysed by UDPglucose--hexose-1-phosphate uridylyltransferase: M495_05855.
4) UDP-alpha-D-galactose <=> UDP-glucose. UDP-glucose <=> UDP-alpha-D-galactose (R00291, EC 5.1.3.2). Catalysed by UDP-glucose 4-epimerase: M495_05055, M495_07530.

Dissimilatory nitrate reduction, nitrate => ammonia (module M00530, complete in this genome)
1) Nitrate <=> Nitrite. Nitrite + Acceptor + H2O <=> Nitrate + Reduced acceptor (R00798, EC 1.7.99.-). Catalysed by nitrate reductase / nitrite oxidoreductase, alpha subunit: narZ (M495_14860); nitrate reductase / nitrite oxidoreductase, beta subunit: narH (M495_14855); nitrate reductase gamma subunit: narI (M495_14845); nitrate reductase (cytochrome): M495_17975; nitrate reductase (cytochrome), electron transfer subunit: napB (M495_17970). Alternatively: Nitrate + Hydroquinone <=> Nitrite + Quinone + H2O (R09497, EC 1.7.5.1). Catalysed by nitrate reductase / nitrite oxidoreductase, alpha subunit: narZ; nitrate reductase / nitrite oxidoreductase, beta subunit: narH; nitrate reductase gamma subunit: narI. Alternatively: 2 Ferrocytochrome + Nitrate <=> 2 Ferricytochrome + Nitrite + H2O (R03071, EC 1.9.6.1). Catalysed by nitrate reductase (cytochrome): M495_17975.
2) Nitrite <=> Ammonia. Ammonia + 3 NAD+ + 2 H2O <=> Nitrite + 3 NADH + 3 H+ (R00787, EC 1.7.1.15). Catalysed by nitrite reductase (NADH) large subunit: M495_23165; nitrite reductase (NADH) small subunit: nirD (M495_23170).

Leucine biosynthesis, 2-oxoisovalerate => 2-oxoisocaproate (module M00432, complete in this genome)
1) 3-Methyl-2-oxobutanoic acid + Acetyl-CoA <=> alpha-Isopropylmalate. alpha-Isopropylmalate + CoA <=> Acetyl-CoA + 3-Methyl-2-oxobutanoic acid + H2O (R01213, EC 2.3.3.13). Catalysed by 2-isopropylmalate synthase: M495_03085, M495_09010.
2) alpha-Isopropylmalate => (2R,3S)-3-Isopropylmalate. alpha-Isopropylmalate <=> 2-Isopropylmaleate + H2O (R03968, EC 4.2.1.33). Catalysed by 3-isopropylmalate/(R)-2-methylmalate dehydratase large subunit: M495_03075; 3-isopropylmalate/(R)-2-methylmalate dehydratase small subunit: leuD (M495_03070). Then: (2R,3S)-3-Isopropylmalate <=> 2-Isopropylmaleate + H2O (R04001, EC 4.2.1.33). Catalysed by 3-isopropylmalate/(R)-2-methylmalate dehydratase large subunit: M495_03075; 3-isopropylmalate/(R)-2-methylmalate dehydratase small subunit: leuD.
3) (2R,3S)-3-Isopropylmalate <=> 4-Methyl-2-oxopentanoate. (2R,3S)-3-Isopropylmalate + NAD+ <=> (2S)-2-Isopropyl-3-oxosuccinate + NADH + H+ (R04426, EC 1.1.1.85). Catalysed by 3-isopropylmalate dehydrogenase: M495_03080. Then: 4-Methyl-2-oxopentanoate + CO2 <=> (2S)-2-Isopropyl-3-oxosuccinate (R01652). Non-enzymatic.

Pyruvate oxidation, pyruvate => acetyl-CoA (module M00307, complete in this genome)
1) Pyruvate + Thiamin diphosphate => 2-(alpha-Hydroxyethyl)thiamine diphosphate. Pyruvate + Thiamin diphosphate <=> 2-(alpha-Hydroxyethyl)thiamine diphosphate + CO2 (R00014, EC 1.2.4.1, 2.2.1.6). Catalysed by pyruvate dehydrogenase E1 component: aceE (M495_20910); acetolactate synthase I/II/III large subunit: M495_03030, M495_03100, M495_16915, M495_17685, M495_20660, M495_23840; acetolactate synthase I/III small subunit: M495_03025, ilvH; acetolactate synthase II small subunit: ilvM.
2) 2-(alpha-Hydroxyethyl)thiamine diphosphate + Enzyme N6-(lipoyl)lysine <=> [Dihydrolipoyllysine-residue acetyltransferase] S-acetyldihydrolipoyllysine + Thiamin diphosphate (R03270, EC 1.2.4.1). Catalysed by pyruvate dehydrogenase E1 component: aceE.
3) [Dihydrolipoyllysine-residue acetyltransferase] S-acetyldihydrolipoyllysine => Acetyl-CoA + Enzyme N6-(dihydrolipoyl)lysine. Acetyl-CoA + Enzyme N6-(dihydrolipoyl)lysine <=> CoA + [Dihydrolipoyllysine-residue acetyltransferase] S-acetyldihydrolipoyllysine (R02569, EC 2.3.1.12). Catalysed by pyruvate dehydrogenase E2 component (dihydrolipoyllysine-residue acetyltransferase): aceF (M495_20905).
* Alternative to steps 1-3: Pyruvate <=> Acetyl-CoA. Pyruvate + CoA + NAD+ <=> Acetyl-CoA + CO2 + NADH + H+ (R00209, EC 1.2.1.104). Catalysed by pyruvate dehydrogenase E1 component: aceE; dihydrolipoyl dehydrogenase: M495_20900, M495_23960; pyruvate dehydrogenase E2 component (dihydrolipoyllysine-residue acetyltransferase): aceF. Alternatively: 2 Reduced ferredoxin + Acetyl-CoA + CO2 + 2 H+ <=> 2 Oxidized ferredoxin + Pyruvate + CoA (R01196, EC 1.2.7.1). Catalysed by pyruvate-ferredoxin/flavodoxin oxidoreductase: M495_12970. Alternatively: Pyruvate + CoA + Oxidized flavodoxin <=> Acetyl-CoA + CO2 + Reduced flavodoxin (R10866, EC 1.2.8.1). Catalysed by pyruvate-ferredoxin/flavodoxin oxidoreductase: M495_12970.
4) Enzyme N6-(dihydrolipoyl)lysine <=> Enzyme N6-(lipoyl)lysine. Reaction R07618 (M495_20900, M495_23960), as in step 6 of module M00009.

Glycogen biosynthesis, glucose-1P => glycogen/starch (module M00854, complete in this genome)
1) D-Glucose 1-phosphate <=> UDP-glucose. UTP + D-Glucose 1-phosphate <=> Diphosphate + UDP-glucose (R00289, EC 2.7.7.9). Catalysed by UTP--glucose-1-phosphate uridylyltransferase: M495_07420, M495_07425, M495_13575.
2) UDP-glucose <=> Amylose. Reaction R00292.
3) From the substrate of step 1: D-Glucose 1-phosphate <=> ADP-glucose. ATP + D-Glucose 1-phosphate <=> Diphosphate + ADP-glucose (R00948, EC 2.7.7.27). Catalysed by glucose-1-phosphate adenylyltransferase: glgC (M495_23405).
4) ADP-glucose <=> Amylose. ADP-glucose + Amylose <=> ADP + Amylose (R02421, EC 2.4.1.21). Catalysed by starch synthase: glgA (M495_23400).
5) Amylose <=> Starch (R02110, EC 2.4.1.18). Catalysed by 1,4-alpha-glucan branching enzyme: M495_23415.

Lipoic acid biosynthesis, plants and bacteria, octanoyl-ACP => dihydrolipoyl-E2/H (module M00881, complete in this genome)
1) Octanoyl-[acp] <=> [Lipoyl-carrier protein E2]-N6-octanoyl-L-lysine. Octanoyl-[acp] + Lipoyl-carrier protein E2 <=> [Lipoyl-carrier protein E2]-N6-octanoyl-L-lysine + Acyl-carrier protein (R12427, EC 2.3.1.181). Catalysed by lipoyl(octanoyl) transferase: M495_05335.
2) [Lipoyl-carrier protein E2]-N6-octanoyl-L-lysine <=> Enzyme N6-(dihydrolipoyl)lysine. [Lipoyl-carrier protein E2]-N6-octanoyl-L-lysine + [Fe-S] cluster scaffold protein carrying a [4Fe-4S]2+ cluster + 2 S-Adenosyl-L-methionine + 2 Reduced [2Fe-2S] ferredoxin + 8 H+ <=> Enzyme N6-(dihydrolipoyl)lysine + [Fe-S] cluster scaffold protein + 2 Hydrogen sulfide + 4 Fe2+ + 2 L-Methionine + 2 5'-Deoxyadenosine + 2 Oxidized [2Fe-2S] ferredoxin (R12423, EC 2.8.1.8). Catalysed by lipoyl synthase: M495_05330.
3) From the substrate of step 1: Octanoyl-[acp] <=> [Glycine cleavage system H]-N6-octanoyl-L-lysine. Octanoyl-[acp] + Glycine cleavage system H <=> [Glycine cleavage system H]-N6-octanoyl-L-lysine + Acyl-carrier protein (R12428, EC 2.3.1.181). Catalysed by lipoyl(octanoyl) transferase: M495_05335.
4) [Glycine cleavage system H]-N6-octanoyl-L-lysine <=> Dihydrolipoylprotein. [Glycine cleavage system H]-N6-octanoyl-L-lysine + [Fe-S] cluster scaffold protein carrying a [4Fe-4S]2+ cluster + 2 S-Adenosyl-L-methionine + 2 Reduced [2Fe-2S] ferredoxin + 8 H+ <=> Dihydrolipoylprotein + [Fe-S] cluster scaffold protein + 2 Hydrogen sulfide + 4 Fe2+ + 2 L-Methionine + 2 5'-Deoxyadenosine + 2 Oxidized [2Fe-2S] ferredoxin (R12424, EC 2.8.1.8). Catalysed by lipoyl synthase: M495_05330.

Guanine ribonucleotide degradation, GMP => Urate (module M00959, complete in this genome)
1) GMP <=> Guanosine. GMP + H2O <=> Guanosine + Orthophosphate (R01227, EC 3.1.3.5). Catalysed by 5'-nucleotidase: M495_05505; 5'/3'-nucleotidase: surE; 5'-nucleotidase / UDP-sugar diphosphatase: ushA.
2) Guanosine <=> Guanine. Guanosine + Orthophosphate <=> Guanine + alpha-D-Ribose 1-phosphate (R02147, EC 2.4.2.1). Catalysed by purine-nucleoside phosphorylase: M495_21385; purine-nucleoside phosphorylase: deoD; purine-nucleoside/S-methyl-5'-thioadenosine phosphorylase / adenosine deaminase: M495_03680; purine/pyrimidine-nucleoside phosphorylase: M495_04390.
3) Guanine <=> Xanthine. Guanine + H2O <=> Xanthine + Ammonia (R01676, EC 3.5.4.3). Catalysed by guanine deaminase: M495_11455.
4) Xanthine <=> Urate. Reaction R02103 (M495_11460, M495_11465), as in step 7 of module M00958.

Aerobactin biosynthesis, lysine => aerobactin (module M00918, complete in this genome)
1) L-Lysine <=> N6-Hydroxy-L-lysine. L-Lysine + Oxygen + NADPH + H+ <=> N6-Hydroxy-L-lysine + NADP+ + H2O (R00448, EC 1.14.13.59). Catalysed by lysine N6-hydroxylase: M495_03880, M495_12465, M495_24705.
2) N6-Hydroxy-L-lysine <=> N6-Acetyl-N6-hydroxy-L-lysine. Acetyl-CoA + N6-Hydroxy-L-lysine <=> CoA + N6-Acetyl-N6-hydroxy-L-lysine (R03168, EC 2.3.1.102). Catalysed by acetyl CoA:N6-hydroxylysine acetyl transferase: M495_03890.
3) N6-Acetyl-N6-hydroxy-L-lysine + Citrate <=> N2-Citryl-N6-acetyl-N6-hydroxy-L-lysine. Citrate + N6-Acetyl-N6-hydroxy-L-lysine + ATP <=> N2-Citryl-N6-acetyl-N6-hydroxy-L-lysine + AMP + Diphosphate (R10090, EC 6.3.2.38). Catalysed by N2-citryl-N6-acetyl-N6-hydroxylysine synthase: M495_03895.
4) N2-Citryl-N6-acetyl-N6-hydroxy-L-lysine <=> Aerobactin. N2-Citryl-N6-acetyl-N6-hydroxy-L-lysine + N6-Acetyl-N6-hydroxy-L-lysine + ATP <=> Aerobactin + AMP + Diphosphate (R10091, EC 6.3.2.39). Catalysed by aerobactin synthase: M495_03885.

Thiamine salvage pathway, HMP/HET => TMP (module M00899, complete in this genome)
1) 5-(2-Hydroxyethyl)-4-methylthiazole <=> 4-Methyl-5-(2-phosphooxyethyl)thiazole. ATP + 5-(2-Hydroxyethyl)-4-methylthiazole <=> ADP + 4-Methyl-5-(2-phosphooxyethyl)thiazole (R04448, EC 2.7.1.50). Catalysed by hydroxyethylthiazole kinase: M495_18420.
2) New starting compound: 4-Amino-5-hydroxymethyl-2-methylpyrimidine <=> 4-Amino-2-methyl-5-(phosphooxymethyl)pyrimidine. ATP + 4-Amino-5-hydroxymethyl-2-methylpyrimidine <=> ADP + 4-Amino-2-methyl-5-(phosphooxymethyl)pyrimidine (R03471, EC 2.7.1.49). Catalysed by hydroxymethylpyrimidine/phosphomethylpyrimidine kinase: M495_18415.
3) 4-Amino-2-methyl-5-(phosphooxymethyl)pyrimidine <=> 4-Amino-5-hydroxymethyl-2-methylpyrimidine diphosphate. Reaction R04509 (M495_18415), as in step 7 of module M00127.
4) 4-Amino-5-hydroxymethyl-2-methylpyrimidine diphosphate + 4-Methyl-5-(2-phosphooxyethyl)thiazole <=> Thiamin monophosphate. 4-Amino-5-hydroxymethyl-2-methylpyrimidine diphosphate + 4-Methyl-5-(2-phosphooxyethyl)thiazole <=> Diphosphate + Thiamin monophosphate (R03223, EC 2.5.1.3). Catalysed by thiamine-phosphate pyrophosphorylase: M495_25100.

dTDP-D-Fuc4NAc biosynthesis, Glc-1P => dTDP-D-Fuc4NAc (module M01025, complete in this genome)
1) D-Glucose 1-phosphate <=> dTDP-glucose. dTTP + D-Glucose 1-phosphate <=> Diphosphate + dTDP-glucose (R02328, EC 2.7.7.24). Catalysed by glucose-1-phosphate thymidylyltransferase: M495_00650.
2) dTDP-glucose <=> dTDP-4-oxo-6-deoxy-D-glucose. dTDP-glucose <=> dTDP-4-oxo-6-deoxy-D-glucose + H2O (R06513, EC 4.2.1.46). Catalysed by dTDP-glucose 4,6-dehydratase: M495_00645.
3) dTDP-4-oxo-6-deoxy-D-glucose <=> dTDP-4-amino-4,6-dideoxy-D-galactose. dTDP-4-amino-4,6-dideoxy-D-galactose + 2-Oxoglutarate <=> dTDP-4-oxo-6-deoxy-D-glucose + L-Glutamate (R04438, EC 2.6.1.59). Catalysed by dTDP-4-amino-4,6-dideoxygalactose transaminase: M495_00660.
4) dTDP-4-amino-4,6-dideoxy-D-galactose <=> dTDP-4-acetamido-4,6-dideoxy-alpha-D-galactose. Acetyl-CoA + dTDP-4-amino-4,6-dideoxy-D-galactose <=> CoA + dTDP-4-acetamido-4,6-dideoxy-alpha-D-galactose (R10142, EC 2.3.1.210). Catalysed by dTDP-4-amino-4,6-dideoxy-D-galactose acyltransferase: M495_00655.

Serine biosynthesis, glycerate-3P => serine (module M00020, complete in this genome)
1) 3-Phospho-D-glycerate <=> 3-Phosphonooxypyruvate. 3-Phospho-D-glycerate + NAD+ <=> 3-Phosphonooxypyruvate + NADH + H+ (R01513, EC 1.1.1.95). Catalysed by D-3-phosphoglycerate dehydrogenase / 2-oxoglutarate reductase: M495_12425, M495_20485.
2) 3-Phosphonooxypyruvate <=> O-Phospho-L-serine. O-Phospho-L-serine + 2-Oxoglutarate <=> 3-Phosphonooxypyruvate + L-Glutamate (R04173, EC 2.6.1.52). Catalysed by phosphoserine aminotransferase: M495_08040.
3) O-Phospho-L-serine <=> L-Serine. O-Phospho-L-serine + H2O <=> L-Serine + Orthophosphate (R00582, EC 3.1.3.3). Catalysed by phosphoserine phosphatase: serB (M495_02690).

Phenylalanine biosynthesis, chorismate => phenylpyruvate => phenylalanine (module M00024, complete in this genome)
1) Chorismate <=> Prephenate (R01715, EC 5.4.99.5). Catalysed by chorismate mutase: M495_10060; chorismate mutase / prephenate dehydratase: pheA (M495_03660); chorismate mutase / prephenate dehydrogenase: tyrA (M495_03655).
2) Prephenate <=> Phenylpyruvate. Prephenate <=> Phenylpyruvate + H2O + CO2 (R01373, EC 4.2.1.51, 4.2.1.91). Catalysed by cyclohexadienyl dehydratase: M495_22390; chorismate mutase / prephenate dehydratase: pheA.
3) Phenylpyruvate <=> L-Phenylalanine. L-Phenylalanine + 2-Oxoglutarate <=> Phenylpyruvate + L-Glutamate (R00694, EC 2.6.1.1, 2.6.1.57, 2.6.1.9). Catalysed by aspartate aminotransferase: M495_08165; histidinol-phosphate aminotransferase: M495_07615; aromatic-amino-acid transaminase: M495_15750, M495_22380.

Tyrosine biosynthesis, chorismate => HPP => tyrosine (module M00025, complete in this genome)
1) Chorismate <=> Prephenate. Reaction R01715 (M495_10060, pheA, tyrA), as in step 1 of module M00024.
2) Prephenate <=> 3-(4-Hydroxyphenyl)pyruvate. Prephenate + NAD+ <=> 3-(4-Hydroxyphenyl)pyruvate + CO2 + NADH + H+ (R01728, EC 1.3.1.12). Catalysed by chorismate mutase / prephenate dehydrogenase: tyrA.
3) 3-(4-Hydroxyphenyl)pyruvate <=> L-Tyrosine. L-Tyrosine + 2-Oxoglutarate <=> 3-(4-Hydroxyphenyl)pyruvate + L-Glutamate (R00734, EC 2.6.1.1, 2.6.1.57, 2.6.1.9). Catalysed by aspartate aminotransferase: M495_08165; histidinol-phosphate aminotransferase: M495_07615; aromatic-amino-acid transaminase: M495_15750, M495_22380.

Proline biosynthesis, glutamate => proline (module M00015, complete in this genome)
1) L-Glutamate <=> L-Glutamyl 5-phosphate. ATP + L-Glutamate <=> ADP + L-Glutamyl 5-phosphate (R00239, EC 2.7.2.11). Catalysed by glutamate 5-kinase: M495_04115.
2) L-Glutamyl 5-phosphate <=> L-Glutamate 5-semialdehyde. L-Glutamate 5-semialdehyde + Orthophosphate + NADP+ <=> L-Glutamyl 5-phosphate + NADPH + H+ (R03313, EC 1.2.1.41). Catalysed by glutamate-5-semialdehyde dehydrogenase: M495_04120.
3) L-Glutamate 5-semialdehyde <=> (S)-1-Pyrroline-5-carboxylate. L-Glutamate 5-semialdehyde <=> (S)-1-Pyrroline-5-carboxylate + H2O (R03314). Non-enzymatic.
4) (S)-1-Pyrroline-5-carboxylate <=> L-Proline. L-Proline + NADP+ <=> (S)-1-Pyrroline-5-carboxylate + NADPH + H+ (R01251, EC 1.5.1.2). Catalysed by pyrroline-5-carboxylate reductase: M495_21000.

Betaine biosynthesis, choline => betaine (module M00555, complete in this genome)
1) Choline <=> Betaine aldehyde. Choline + Acceptor <=> Betaine aldehyde + Reduced acceptor (R01025, EC 1.1.99.1). Catalysed by choline dehydrogenase: M495_07140.
2) Betaine aldehyde <=> Betaine. Betaine aldehyde + NAD+ + H2O <=> Betaine + NADH + 2 H+ (R02565, EC 1.2.1.8). Catalysed by betaine-aldehyde dehydrogenase: M495_07135. Alternatively: Betaine aldehyde + NADP+ + H2O <=> Betaine + NADPH + 2 H+ (R02566, EC 1.2.1.8). Catalysed by betaine-aldehyde dehydrogenase: M495_07135.

Phosphatidylethanolamine (PE) biosynthesis, PA => PS => PE (module M00093, complete in this genome)
1) Phosphatidate <=> CDP-diacylglycerol. CTP + Phosphatidate <=> Diphosphate + CDP-diacylglycerol (R01799, EC 2.7.7.41). Catalysed by phosphatidate cytidylyltransferase: cdsA (M495_19720).
2) CDP-diacylglycerol <=> Phosphatidylserine. CDP-diacylglycerol + L-Serine <=> CMP + Phosphatidylserine (R01800, EC 2.7.8.8). Catalysed by CDP-diacylglycerol---serine O-phosphatidyltransferase: pssA (M495_19520).
3) Phosphatidylserine <=> Phosphatidylethanolamine. Phosphatidylserine <=> Phosphatidylethanolamine + CO2 (R02055, EC 4.1.1.65). Catalysed by phosphatidylserine decarboxylase: psd (M495_01420), M495_04785.

Arginine biosynthesis, ornithine => arginine (module M00844, complete in this genome)
1) Carbamoyl phosphate + L-Ornithine <=> L-Citrulline. Carbamoyl phosphate + L-Ornithine <=> Orthophosphate + L-Citrulline (R01398, EC 2.1.3.3). Catalysed by ornithine carbamoyltransferase: M495_02100.
